Dioxin degradation in Bacillus amyloliquefaciens subsp. plantarum CAU B946
Subsystem of Path2Models BMID000000140724, a genome-scale metabolic model of Bacillus amyloliquefaciens subsp. plantarum CAU B946. It holds 1 reaction and 1 gene.
The model assigns no subsystems; reactions are grouped by the KEGG pathway of their KEGG reaction, so a group may be only a fragment of its pathway. Arrows are two-way because the pipeline did not curate directions.

- (3E)-2-oxohex-3-enedioate <=> (3E)-2-oxohex-3-enedioate in the intracellular. R03966 (EC 5.3.2.-, 5.3.2.6), encoded by BACAU_3496.